Pantothenate and CoA biosynthesis in Acinetobacter baumannii strain 696749.3
Subsystem of iCN718 strain model 696749.3, a genome-scale metabolic model of Acinetobacter baumannii strain 696749.3. It holds 11 reactions and 10 genes.

1. Acetolactate synthase, EC 2.2.1.6
   H+ + 2 Pyruvate → (S)-2-Acetolactate + CO2  (cytosol)
   Genes: ABAYE2836 or (ABAYE3239 and ABAYE3240)

2. 3-methyl-2-oxobutanoate hydroxymethyltransferase, EC 2.1.2.11
   3-Methyl-2-oxobutanoate + H2O + 5,10-Methylenetetrahydrofolate → 2-Dehydropantoate + 5,6,7,8-Tetrahydrofolate  (cytosol)
   Genes: ABAYE3175

3. 2-dehydropantoate 2-reductase, EC 1.1.1.169
   2-Dehydropantoate + H+ + NADPH → NADP+ + (R)-Pantoate  (cytosol)
   Genes: ABAYE3238

4. Pantoate---beta-alanine ligase, EC 6.3.2.1
   Beta-Alanine + ATP C10H12N5O13P3 + (R)-Pantoate → AMP C10H12N5O7P + 2 H+ + (R)-Pantothenate + Diphosphate  (cytosol)
   Genes: ABAYE3174

5. Pantothenate kinase, EC 2.7.1.33
   ATP C10H12N5O13P3 + (R)-Pantothenate → D-4'-Phosphopantothenate + ADP C10H12N5O10P2 + H+  (cytosol)
   Genes: ABAYE3016

6. Phosphopantothenate-cysteine ligase, EC 6.3.2.5
   D-4'-Phosphopantothenate + CTP C9H12N3O14P3 + L-Cysteine → N-((R)-4-Phosphopantothenoyl)-L-cysteine + CMP C9H12N3O8P + H+ + Diphosphate  (cytosol)
   Genes: ABAYE0524

7. Phosphopantothenoylcysteine decarboxylase, EC 4.1.1.36
   N-((R)-4-Phosphopantothenoyl)-L-cysteine + H+ → CO2 + Pantetheine 4'-phosphate  (cytosol)
   Genes: ABAYE0524

8. Pantetheine-phosphate adenylyltransferase, EC 2.7.7.3
   ATP C10H12N5O13P3 + H+ + Pantetheine 4'-phosphate → Dephospho-CoA + Diphosphate  (cytosol)
   Genes: ABAYE2969

9. Dephospho-CoA kinase, EC 2.7.1.24
   ATP C10H12N5O13P3 + Dephospho-CoA → ADP C10H12N5O10P2 + CoA + H+  (cytosol)
   Genes: ABAYE3447

10. ATP:pantothenoyl-L-cysteine 4'-phosphotransferase, EC 2.7.1.33
   ATP C10H12N5O13P3 + N-Pantothenoylcysteine → N-((R)-4-Phosphopantothenoyl)-L-cysteine + ADP C10H12N5O10P2 + H+  (cytosol)
   Genes: ABAYE3016

11. ATP:pantetheine 4'-phosphotransferase, EC 2.7.1.33, 2.7.1.34
   ATP C10H12N5O13P3 + Pantetheine → ADP C10H12N5O10P2 + H+ + Pantetheine 4'-phosphate  (cytosol)
   Genes: ABAYE3016

Genes: ABAYE2836, ABAYE3239, ABAYE3240, ABAYE3175, ABAYE3238, ABAYE3174, ABAYE3016, ABAYE0524, ABAYE2969, ABAYE3447